Biosynthesis of secondary metabolites - Erwinia tracheiphila (part 3 of 3)
KEGG pathway etp01110
Organism: Erwinia tracheiphila (Prokaryotes > Bacteria > Enterobacteria > Erwinia)
Derived from the reference map by orthology, which does not show that the pathway is active here.
Only part of this genome's gene assignments is listed here.

[Further reactions]
* Phosphatidylcholine <=> (9Z,12Z,15Z)-Octadecatrienoic acid. Phosphatidylcholine + H2O <=> 1-Acyl-sn-glycero-3-phosphocholine + (9Z,12Z,15Z)-Octadecatrienoic acid (R07859, EC 3.1.1.4). Catalysed by phospholipase A1/A2: pldA (LU633_24830).
* Phosphatidylcholine <=> (9Z,12Z,15Z)-Octadecatrienoic acid. Phosphatidylcholine + H2O <=> 2-Acyl-sn-glycero-3-phosphocholine + (9Z,12Z,15Z)-Octadecatrienoic acid (R07860, EC 3.1.1.32). Catalysed by phospholipase A1/A2: pldA.
* ADP <=> ATP. ATP + NDP <=> ADP + Nucleoside triphosphate (R00331, EC 2.7.4.6). Catalysed by nucleoside-diphosphate kinase: ndk (LU633_07315).
* L-Glutamate 5-semialdehyde <=> L-Glutamyl 5-phosphate. L-Glutamate 5-semialdehyde + Orthophosphate + NADP+ <=> L-Glutamyl 5-phosphate + NADPH + H+ (R03313, EC 1.2.1.41). Catalysed by glutamate-5-semialdehyde dehydrogenase: proA (LU633_05355).
* N-Acetyl-L-glutamate 5-semialdehyde <=> N-Acetyl-L-glutamate 5-phosphate. N-Acetyl-L-glutamate 5-semialdehyde + Orthophosphate + NADP+ <=> N-Acetyl-L-glutamate 5-phosphate + NADPH + H+ (R03443, EC 1.2.1.38). Catalysed by N-acetyl-gamma-glutamyl-phosphate reductase: argC (LU633_23855).
* L-Ornithine <=> Putrescine. L-Ornithine <=> Putrescine + CO2 (R00670, EC 4.1.1.17). Catalysed by ornithine decarboxylase: LU633_19100.
* S-Adenosylmethioninamine + Putrescine <=> Spermidine. S-Adenosylmethioninamine + Putrescine <=> 5'-Methylthioadenosine + Spermidine (R01920, EC 2.5.1.16). Catalysed by spermidine synthase: speE (LU633_04830).
* sn-Glycerol 3-phosphate <=> Glycerone phosphate. sn-Glycerol 3-phosphate + NAD+ <=> Glycerone phosphate + NADH + H+ (R00842, EC 1.1.1.94). Catalysed by glycerol-3-phosphate dehydrogenase (NAD(P)+): gpsA (LU633_24075).
* sn-Glycerol 3-phosphate <=> Glycerone phosphate. sn-Glycerol 3-phosphate + NADP+ <=> Glycerone phosphate + NADPH + H+ (R00844, EC 1.1.1.94). Catalysed by glycerol-3-phosphate dehydrogenase (NAD(P)+): gpsA.
* sn-Glycerol 3-phosphate <=> Glycerone phosphate. sn-Glycerol 3-phosphate + FAD <=> Glycerone phosphate + FADH2 (R00848, EC 1.1.5.3). Catalysed by glycerol-3-phosphate dehydrogenase: glpD (LU633_02490).
* sn-Glycerol 3-phosphate <=> 1-Acyl-sn-glycerol 3-phosphate. sn-Glycerol 3-phosphate + Acyl-CoA <=> 1-Acyl-sn-glycerol 3-phosphate + CoA (R00851, EC 2.3.1.15). Catalysed by glycerol-3-phosphate O-acyltransferase: plsB (LU633_24555).
* sn-Glycerol 3-phosphate <=> 1-Acyl-sn-glycerol 3-phosphate. Acyl phosphate + sn-Glycerol 3-phosphate <=> 1-Acyl-sn-glycerol 3-phosphate + Orthophosphate (R12241, EC 2.3.1.275). Catalysed by acyl phosphate:glycerol-3-phosphate acyltransferase: plsY (LU633_04275).
* D-Ribulose 5-phosphate <=> D-Xylulose 5-phosphate (R01529, EC 5.1.3.1). Catalysed by ribulose-phosphate 3-epimerase: rpe (LU633_02655).
* 2-Polyprenyl-6-methoxyphenol <=> 2-Polyprenyl-6-methoxy-1,4-benzoquinone. 2-Polyprenyl-6-methoxyphenol + Oxygen <=> 2-Polyprenyl-6-methoxy-1,4-benzoquinone + H2O (R08773, EC 1.14.13.-). Catalysed by 2-octaprenyl-6-methoxyphenol hydroxylase: ubiH.
* 2-Polyprenyl-6-methoxy-1,4-benzoquinone <=> 2-Polyprenyl-3-methyl-6-methoxy-1,4-benzoquinone. 2-Polyprenyl-6-methoxy-1,4-benzoquinone + S-Adenosyl-L-methionine <=> 2-Polyprenyl-3-methyl-6-methoxy-1,4-benzoquinone + S-Adenosyl-L-homocysteine (R08774). Catalysed by demethylmenaquinone methyltransferase / 2-methoxy-6-polyprenyl-1,4-benzoquinol methylase: ubiE.
* 2-Polyprenyl-3-methyl-6-methoxy-1,4-benzoquinone <=> 2-Polyprenyl-3-methyl-5-hydroxy-6-methoxy-1,4-benzoquinone. 2-Polyprenyl-3-methyl-6-methoxy-1,4-benzoquinone + Reduced acceptor + Oxygen <=> 2-Polyprenyl-3-methyl-5-hydroxy-6-methoxy-1,4-benzoquinone + Acceptor + H2O (R08775, EC 1.14.13.-). Catalysed by 3-demethoxyubiquinol 3-hydroxylase: ubiF.
* D-Fructose 6-phosphate <=> D-Fructose 1,6-bisphosphate. ATP + D-Fructose 6-phosphate <=> ADP + D-Fructose 1,6-bisphosphate (R00756, EC 2.7.1.11). Catalysed by 6-phosphofructokinase 1: pfkA (LU633_24040).
* D-Fructose 1,6-bisphosphate <=> Glycerone phosphate + D-Glyceraldehyde 3-phosphate (R01068, EC 4.1.2.13). Catalysed by fructose-bisphosphate aldolase, class II: fbaA (LU633_18935).
* D-Glyceraldehyde 3-phosphate <=> Glycerone phosphate (R01015, EC 5.3.1.1). Catalysed by triosephosphate isomerase (TIM): tpiA (LU633_23970).
* D-Glyceraldehyde 3-phosphate <=> 3-Phospho-D-glyceroyl phosphate. D-Glyceraldehyde 3-phosphate + Orthophosphate + NAD+ <=> 3-Phospho-D-glyceroyl phosphate + NADH + H+ (R01061, EC 1.2.1.12). Catalysed by glyceraldehyde 3-phosphate dehydrogenase (phosphorylating): gapA (LU633_12075).
* D-Glyceraldehyde 3-phosphate + D-Fructose 6-phosphate <=> D-Erythrose 4-phosphate + D-Xylulose 5-phosphate. D-Fructose 6-phosphate + D-Glyceraldehyde 3-phosphate <=> D-Erythrose 4-phosphate + D-Xylulose 5-phosphate (R01067, EC 2.2.1.1). Catalysed by transketolase: tkt (LU633_17970), tkt (LU633_18960).
* D-Glyceraldehyde 3-phosphate + Sedoheptulose 7-phosphate <=> D-Xylulose 5-phosphate + D-Ribose 5-phosphate. Sedoheptulose 7-phosphate + D-Glyceraldehyde 3-phosphate <=> D-Ribose 5-phosphate + D-Xylulose 5-phosphate (R01641, EC 2.2.1.1). Catalysed by transketolase: tkt.
* D-Ribose 5-phosphate <=> 5-Phospho-alpha-D-ribose 1-diphosphate. ATP + D-Ribose 5-phosphate <=> AMP + 5-Phospho-alpha-D-ribose 1-diphosphate (R01049, EC 2.7.6.1). Catalysed by ribose-phosphate pyrophosphokinase: prs (LU633_14550).
* D-Ribose 5-phosphate <=> D-Ribulose 5-phosphate (R01056, EC 5.3.1.6). Catalysed by ribose 5-phosphate isomerase A: rpiA (LU633_18900).
* D-Glyceraldehyde 3-phosphate + Sedoheptulose 7-phosphate <=> D-Erythrose 4-phosphate + D-Fructose 6-phosphate. Sedoheptulose 7-phosphate + D-Glyceraldehyde 3-phosphate <=> D-Erythrose 4-phosphate + D-Fructose 6-phosphate (R08575, EC 2.2.1.2). Catalysed by transaldolase: tal (LU633_17975), tal (LU633_21275).
* D-Fructose 6-phosphate <=> D-Fructose 1,6-bisphosphate. D-Fructose 1,6-bisphosphate + H2O <=> D-Fructose 6-phosphate + Orthophosphate (R00762, EC 3.1.3.11). Catalysed by fructose-1,6-bisphosphatase II: glpX (LU633_23950); fructose-1,6-bisphosphatase I: fbp (LU633_21775).
* 2-Oxoadipate <=> Glutaryl-CoA. 2-Oxoadipate + CoA + NAD+ <=> Glutaryl-CoA + CO2 + NADH + H+ (R01933, EC 1.2.1.-). Catalysed by dihydrolipoyl dehydrogenase: lpdA; 2-oxoglutarate dehydrogenase E2 component (dihydrolipoamide succinyltransferase): odhB.
* Indole <=> L-Tryptophan. L-Serine + Indole <=> L-Tryptophan + H2O (R00674, EC 4.2.1.20). Catalysed by tryptophan synthase alpha chain: trpA; tryptophan synthase beta chain: trpB.
* L-Arginine <=> Agmatine. L-Arginine <=> Agmatine + CO2 (R00566, EC 4.1.1.19). Catalysed by arginine decarboxylase: speA (LU633_18980).
* Agmatine <=> Putrescine. Agmatine + H2O <=> Putrescine + Urea (R01157, EC 3.5.3.11). Catalysed by agmatinase: speB (LU633_18975).
* Prephenate <=> 3-(4-Hydroxyphenyl)pyruvate. Prephenate + NAD+ <=> 3-(4-Hydroxyphenyl)pyruvate + CO2 + NADH + H+ (R01728, EC 1.3.1.12). Catalysed by chorismate mutase / prephenate dehydrogenase: tyrA.
* Isocitrate <=> Oxalosuccinate. Isocitrate + NADP+ <=> Oxalosuccinate + NADPH + H+ (R01899, EC 1.1.1.42). Catalysed by isocitrate dehydrogenase: icd (LU633_10270).
* Oxalosuccinate <=> 2-Oxoglutarate. Oxalosuccinate <=> 2-Oxoglutarate + CO2 (R00268, EC 1.1.1.42). Catalysed by isocitrate dehydrogenase: icd.
* (S)-Malate <=> Oxaloacetate. (S)-Malate + Quinone <=> Oxaloacetate + Hydroquinone (R00361, EC 1.1.5.4). Catalysed by malate dehydrogenase (quinone): mqo (LU633_21495), mqo (LU633_23975).
* (S)-Malate <=> Fumarate. (S)-Malate <=> Fumarate + H2O (R01082, EC 4.2.1.2). Catalysed by fumarate hydratase D: LU633_10415; fumarate hydratase, class I: LU633_05370; fumarate hydratase, class II: fumC (LU633_12745).
* D-Glucose 1-phosphate <=> alpha-D-Glucose 6-phosphate (R00959, EC 5.4.2.2). Catalysed by phosphoglucomutase: pgm (LU633_08900).
* alpha-D-Glucose 6-phosphate <=> beta-D-Glucose 6-phosphate (R02739, EC 5.1.3.15, 5.3.1.9). Catalysed by glucose-6-phosphate 1-epimerase: LU633_12070; glucose-6-phosphate isomerase: pgi (LU633_24595).
* beta-D-Glucose 6-phosphate <=> D-Glucono-1,5-lactone 6-phosphate. beta-D-Glucose 6-phosphate + NADP+ <=> D-Glucono-1,5-lactone 6-phosphate + NADPH + H+ (R02736, EC 1.1.1.363, 1.1.1.49). Catalysed by glucose-6-phosphate 1-dehydrogenase: zwf (LU633_11465).
* D-Glucono-1,5-lactone 6-phosphate <=> 6-Phospho-D-gluconate. D-Glucono-1,5-lactone 6-phosphate + H2O <=> 6-Phospho-D-gluconate (R02035, EC 3.1.1.31). Catalysed by 6-phosphogluconolactonase: LU633_05550, pgl (LU633_16400), LU633_21705.
* 6-Phospho-D-gluconate <=> D-Ribulose 5-phosphate. 6-Phospho-D-gluconate + NADP+ <=> D-Ribulose 5-phosphate + CO2 + NADPH + H+ (R01528, EC 1.1.1.44). Catalysed by 6-phosphogluconate dehydrogenase: gndA (LU633_16505).
* 6-Phospho-D-gluconate <=> D-Ribulose 5-phosphate. 6-Phospho-D-gluconate + NAD+ <=> D-Ribulose 5-phosphate + CO2 + NADH + H+ (R10221, EC 1.1.1.343). Catalysed by 6-phosphogluconate dehydrogenase: gndA.
* beta-D-Glucose 6-phosphate <=> D-Glucono-1,5-lactone 6-phosphate. beta-D-Glucose 6-phosphate + NAD+ <=> D-Glucono-1,5-lactone 6-phosphate + NADH + H+ (R10907, EC 1.1.1.363). Catalysed by glucose-6-phosphate 1-dehydrogenase: zwf.
* alpha-D-Glucose 6-phosphate <=> beta-D-Fructose 6-phosphate (R02740, EC 5.3.1.9). Catalysed by glucose-6-phosphate isomerase: pgi.
* alpha-D-Glucose 6-phosphate <=> D-Fructose 6-phosphate (R13199, EC 5.3.1.9). Catalysed by glucose-6-phosphate isomerase: pgi.
* D-Glucose 1-phosphate <=> D-Glucose 6-phosphate (R08639, EC 5.4.2.2). Catalysed by phosphoglucomutase: pgm.
* D-Glucose 6-phosphate <=> D-Glucose. ATP + D-Glucose <=> ADP + D-Glucose 6-phosphate (R00299, EC 2.7.1.2). Catalysed by glucokinase: glk (LU633_19615); glucokinase: LU633_01305.
* D-Glucono-1,5-lactone <=> D-Gluconic acid. D-Glucono-1,5-lactone + H2O <=> D-Gluconic acid (R01519, EC 3.1.1.17). Catalysed by gluconolactonase: LU633_13480, LU633_19540.
* D-Glucose 6-phosphate <=> D-Fructose 6-phosphate (R00771, EC 5.3.1.9). Catalysed by glucose-6-phosphate isomerase: pgi.
* 1D-myo-Inositol 3-phosphate <=> myo-Inositol. 1D-myo-Inositol 3-phosphate + H2O <=> myo-Inositol + Orthophosphate (R01187, EC 3.1.3.25). Catalysed by myo-inositol-1(or 4)-monophosphatase: suhB (LU633_07250).
* myo-Inositol <=> 2,4,6/3,5-Pentahydroxycyclohexanone. myo-Inositol + NAD+ <=> 2,4,6/3,5-Pentahydroxycyclohexanone + NADH + H+ (R01183, EC 1.1.1.18). Catalysed by myo-inositol 2-dehydrogenase / D-chiro-inositol 1-dehydrogenase: LU633_21535.
* alpha,alpha-Trehalose <=> D-Glucose. alpha,alpha-Trehalose + H2O <=> 2 D-Glucose (R00010, EC 3.2.1.28). Catalysed by alpha,alpha-trehalase: treA (LU633_10690).
* L-Homoserine <=> O-Succinyl-L-homoserine. Succinyl-CoA + L-Homoserine <=> CoA + O-Succinyl-L-homoserine (R01777, EC 2.3.1.46). Catalysed by homoserine O-succinyltransferase/O-acetyltransferase: metA (LU633_24630).
* O-Succinyl-L-homoserine <=> Succinate + L-Cystathionine. O-Succinyl-L-homoserine + L-Cysteine <=> L-Cystathionine + Succinate (R03260, EC 2.5.1.48). Catalysed by cystathionine gamma-synthase: metB (LU633_23880).
* Succinate <=> Fumarate. Succinate + NAD+ <=> Fumarate + NADH + H+ (R00402, EC 1.3.1.6). Catalysed by fumarate reductase (NADH): LU633_10705.
* Succinate <=> Succinyl-CoA. ATP + Succinate + CoA <=> ADP + Orthophosphate + Succinyl-CoA (R00405, EC 6.2.1.5). Catalysed by succinyl-CoA synthetase alpha subunit: sucD (LU633_08990); succinyl-CoA synthetase beta subunit: sucC (LU633_08985).
* Succinate <=> Fumarate. Quinone + Succinate <=> Hydroquinone + Fumarate (R02164, EC 1.3.5.1). Catalysed by succinate dehydrogenase flavoprotein subunit: sdhA (LU633_08965); succinate dehydrogenase iron-sulfur subunit: LU633_08970; succinate dehydrogenase cytochrome b subunit: sdhC (LU633_08955); succinate dehydrogenase membrane anchor subunit: sdhD (LU633_08960); succinate dehydrogenase flavoprotein subunit: frdA (LU633_21980); succinate dehydrogenase iron-sulfur subunit: LU633_21985; succinate dehydrogenase subunit C: frdC (LU633_21990); succinate dehydrogenase subunit D: frdD (LU633_21995).
* L-Threonine <=> 2-Oxobutanoate. L-Threonine <=> 2-Oxobutanoate + Ammonia (R00996, EC 4.3.1.19). Catalysed by threonine dehydratase: ilvA.
* Fe-coproporphyrin III <=> Coproporphyrin III. Fe-coproporphyrin III + 2 H+ <=> Coproporphyrin III + Fe2+ (R11329, EC 4.99.1.9). Catalysed by protoporphyrin/coproporphyrin ferrochelatase: hemH.
* Aminofructose 6-phosphate <=> Iminoerythrose 4-phosphate. Aminofructose 6-phosphate + D-Ribose 5-phosphate <=> Iminoerythrose 4-phosphate + Sedoheptulose 7-phosphate (R06590, EC 2.2.1.1). Catalysed by transketolase: tkt.
* AMP <=> ADP. ATP + AMP <=> 2 ADP (R00127, EC 2.7.4.3). Catalysed by adenylate kinase: adk (LU633_07055).
* IMP <=> 1-(5'-Phosphoribosyl)-5-formamido-4-imidazolecarboxamide. IMP + H2O <=> 1-(5'-Phosphoribosyl)-5-formamido-4-imidazolecarboxamide (R01127, EC 3.5.4.10). Catalysed by phosphoribosylaminoimidazolecarboxamide formyltransferase / IMP cyclohydrolase: purH (LU633_01500).
* IMP <=> Xanthosine 5'-phosphate. IMP + NAD+ + H2O <=> Xanthosine 5'-phosphate + NADH + H+ (R01130, EC 1.1.1.205). Catalysed by IMP dehydrogenase: guaB (LU633_07380).
* Xanthosine 5'-phosphate <=> Xanthine. Xanthosine 5'-phosphate + Diphosphate <=> Xanthine + 5-Phospho-alpha-D-ribose 1-diphosphate (R02142, EC 2.4.2.22, 2.4.2.8). Catalysed by hypoxanthine phosphoribosyltransferase: hpt (LU633_04855); xanthine phosphoribosyltransferase: gpt (LU633_05320).
* Xanthosine 5'-phosphate <=> Xanthosine. Xanthosine 5'-phosphate + H2O <=> Xanthosine + Orthophosphate (R02719, EC 3.1.3.5). Catalysed by 5'-nucleotidase: LU633_08815; 5'/3'-nucleotidase: surE (LU633_18265); 5'-nucleotidase / UDP-sugar diphosphatase: ushA (LU633_07085).
* Xanthosine <=> Xanthine. Xanthosine + Orthophosphate <=> Xanthine + alpha-D-Ribose 1-phosphate (R02297, EC 2.4.2.1). Catalysed by purine-nucleoside phosphorylase: deoD (LU633_21375); purine/pyrimidine-nucleoside phosphorylase: ppnP (LU633_22820).
* L-Asparagine <=> L-Aspartate. L-Asparagine + H2O <=> L-Aspartate + Ammonia (R00485, EC 3.5.1.1). Catalysed by L-asparaginase: ansA (LU633_12095); L-asparaginase / beta-aspartyl-peptidase: LU633_15920.
* Sulfate <=> Adenylyl sulfate. ATP + Sulfate <=> Diphosphate + Adenylyl sulfate (R00529, EC 2.7.7.4). Catalysed by sulfate adenylyltransferase subunit 1: cysN (LU633_18300); sulfate adenylyltransferase subunit 2: cysD (LU633_18305).
* L-Asparagine <=> L-Aspartate. ATP + L-Aspartate + L-Glutamine + H2O <=> AMP + Diphosphate + L-Asparagine + L-Glutamate (R00578, EC 6.3.5.4). Catalysed by asparagine synthase (glutamine-hydrolysing): asnB (LU633_08810).
* N-Acetylornithine <=> L-Ornithine. N-Acetylornithine + H2O <=> Acetate + L-Ornithine (R00669, EC 3.5.1.16). Catalysed by acetylornithine deacetylase: argE (LU633_23860).
* Ethanol <=> Acetaldehyde. Ethanol + NADP+ <=> Acetaldehyde + NADPH + H+ (R00746, EC 1.1.1.2). Catalysed by alcohol dehydrogenase (NADP+): LU633_01870.
* Ethanol <=> Acetaldehyde. Ethanol + NAD+ <=> Acetaldehyde + NADH + H+ (R00754, EC 1.1.1.1). Catalysed by S-(hydroxymethyl)glutathione dehydrogenase / alcohol dehydrogenase: LU633_07875; acetaldehyde dehydrogenase / alcohol dehydrogenase: adhE (LU633_12175); alcohol dehydrogenase, propanol-preferring: adhP (LU633_01100).
* 5-Phosphoribosylamine <=> 5-Phospho-alpha-D-ribose 1-diphosphate. 5-Phosphoribosylamine + Diphosphate + L-Glutamate <=> L-Glutamine + 5-Phospho-alpha-D-ribose 1-diphosphate + H2O (R01072, EC 2.4.2.14). Catalysed by amidophosphoribosyltransferase: purF (LU633_17510).
* L-Leucine <=> 4-Methyl-2-oxopentanoate. L-Leucine + 2-Oxoglutarate <=> 4-Methyl-2-oxopentanoate + L-Glutamate (R01090, EC 2.6.1.42). Catalysed by branched-chain amino acid aminotransferase: LU633_00685.
* Butanoyl-CoA <=> Crotonoyl-CoA. Butanoyl-CoA + NAD+ <=> Crotonoyl-CoA + NADH + H+ (R01171, EC 1.3.1.44). Catalysed by enoyl-[acyl-carrier protein] reductase / trans-2-enoyl-CoA reductase (NAD+): LU633_12610.
* alpha-D-Glucose <=> beta-D-Glucose (R01602, EC 5.1.3.3). Catalysed by aldose 1-epimerase: galM (LU633_09115).
* beta-D-Glucose <=> beta-D-Glucose 6-phosphate. ATP + beta-D-Glucose <=> ADP + beta-D-Glucose 6-phosphate (R01600, EC 2.7.1.2). Catalysed by glucokinase: glk; glucokinase: LU633_01305.
* Apo-[acyl-carrier protein] <=> Acyl-carrier protein. CoA + Apo-[acyl-carrier protein] <=> Adenosine 3',5'-bisphosphate + Acyl-carrier protein (R01625, EC 2.7.8.7). Catalysed by holo-[acyl-carrier protein] synthase: acpS (LU633_09475); enterobactin synthetase component D / holo-[acyl-carrier protein] synthase: LU633_17145.
* alpha-D-Glucose <=> alpha-D-Glucose 6-phosphate. ATP + alpha-D-Glucose <=> ADP + alpha-D-Glucose 6-phosphate (R01786, EC 2.7.1.2). Catalysed by glucokinase: glk; glucokinase: LU633_01305.
* N-Acetylornithine <=> N-Acetyl-L-glutamate 5-semialdehyde. N-Acetylornithine + 2-Oxoglutarate <=> N-Acetyl-L-glutamate 5-semialdehyde + L-Glutamate (R02283, EC 2.6.1.11). Catalysed by acetylornithine/N-succinyldiaminopimelate aminotransferase: LU633_02695.
* Prunasin <=> Mandelonitrile. Prunasin + H2O <=> Mandelonitrile + D-Glucose (R02558, EC 3.2.1.21). Catalysed by beta-glucosidase: bglX.
* Prunasin <=> Amygdalin. Prunasin + D-Glucose <=> Amygdalin + H2O (R02985, EC 3.2.1.21). Catalysed by beta-glucosidase: bglX.
* 5-Phosphoribosylamine <=> 5'-Phosphoribosylglycinamide. ATP + 5-Phosphoribosylamine + Glycine <=> ADP + Orthophosphate + 5'-Phosphoribosylglycinamide (R04144, EC 6.3.4.13). Catalysed by phosphoribosylamine---glycine ligase: purD (LU633_01495).
* 5'-Phosphoribosylglycinamide <=> 5'-Phosphoribosyl-N-formylglycinamide. 10-Formyltetrahydrofolate + 5'-Phosphoribosylglycinamide <=> Tetrahydrofolate + 5'-Phosphoribosyl-N-formylglycinamide (R04325, EC 2.1.2.2). Catalysed by phosphoribosylglycinamide formyltransferase 1: purN (LU633_17085).
* 5'-Phosphoribosyl-N-formylglycinamide <=> 2-(Formamido)-N1-(5'-phosphoribosyl)acetamidine. ATP + 5'-Phosphoribosyl-N-formylglycinamide + L-Glutamine + H2O <=> ADP + Orthophosphate + 2-(Formamido)-N1-(5'-phosphoribosyl)acetamidine + L-Glutamate (R04463, EC 6.3.5.3). Catalysed by phosphoribosylformylglycinamidine synthase: purL (LU633_07175).
* 2-(Formamido)-N1-(5'-phosphoribosyl)acetamidine <=> Aminoimidazole ribotide. ATP + 2-(Formamido)-N1-(5'-phosphoribosyl)acetamidine <=> ADP + Orthophosphate + Aminoimidazole ribotide (R04208, EC 6.3.3.1). Catalysed by phosphoribosylformylglycinamidine cyclo-ligase: purM (LU633_17080).
* Aminoimidazole ribotide <=> 5-Carboxyamino-1-(5-phospho-D-ribosyl)imidazole. ATP + Aminoimidazole ribotide + HCO3- <=> ADP + Orthophosphate + 5-Carboxyamino-1-(5-phospho-D-ribosyl)imidazole (R07404, EC 6.3.4.18). Catalysed by 5-(carboxyamino)imidazole ribonucleotide synthase: purK (LU633_09595).
* 5-Carboxyamino-1-(5-phospho-D-ribosyl)imidazole <=> 1-(5-Phospho-D-ribosyl)-5-amino-4-imidazolecarboxylate (R07405, EC 5.4.99.18). Catalysed by 5-(carboxyamino)imidazole ribonucleotide mutase: purE (LU633_09600).
* 1-(5-Phospho-D-ribosyl)-5-amino-4-imidazolecarboxylate <=> 1-(5'-Phosphoribosyl)-5-amino-4-(N-succinocarboxamide)-imidazole. ATP + 1-(5-Phospho-D-ribosyl)-5-amino-4-imidazolecarboxylate + L-Aspartate <=> ADP + Orthophosphate + 1-(5'-Phosphoribosyl)-5-amino-4-(N-succinocarboxamide)-imidazole (R04591, EC 6.3.2.6). Catalysed by phosphoribosylaminoimidazole-succinocarboxamide synthase: LU633_17025.
* 1-(5'-Phosphoribosyl)-5-amino-4-(N-succinocarboxamide)-imidazole <=> 1-(5'-Phosphoribosyl)-5-amino-4-imidazolecarboxamide. 1-(5'-Phosphoribosyl)-5-amino-4-(N-succinocarboxamide)-imidazole <=> Fumarate + 1-(5'-Phosphoribosyl)-5-amino-4-imidazolecarboxamide (R04559, EC 4.3.2.2). Catalysed by adenylosuccinate lyase: purB (LU633_10245).
* 1-(5'-Phosphoribosyl)-5-amino-4-imidazolecarboxamide <=> 1-(5'-Phosphoribosyl)-5-formamido-4-imidazolecarboxamide. 10-Formyltetrahydrofolate + 1-(5'-Phosphoribosyl)-5-amino-4-imidazolecarboxamide <=> Tetrahydrofolate + 1-(5'-Phosphoribosyl)-5-formamido-4-imidazolecarboxamide (R04560, EC 2.1.2.3). Catalysed by phosphoribosylaminoimidazolecarboxamide formyltransferase / IMP cyclohydrolase: purH.
* 5'-Phosphoribosylglycinamide <=> 5'-Phosphoribosyl-N-formylglycinamide. Formate + ATP + 5'-Phosphoribosylglycinamide <=> ADP + Orthophosphate + 5'-Phosphoribosyl-N-formylglycinamide (R06974, EC 6.3.1.21). Catalysed by phosphoribosylglycinamide formyltransferase 2: purT (LU633_11475).
* 2-Octaprenyl-6-methoxy-1,4-benzoquinone <=> 2-Octaprenyl-3-methyl-6-methoxy-1,4-benzoquinone. 2-Octaprenyl-6-methoxy-1,4-benzoquinone + S-Adenosyl-L-methionine <=> 2-Octaprenyl-3-methyl-6-methoxy-1,4-benzoquinone + S-Adenosyl-L-homocysteine (R04990). Catalysed by demethylmenaquinone methyltransferase / 2-methoxy-6-polyprenyl-1,4-benzoquinol methylase: ubiE.
* 2-Octaprenyl-3-methyl-5-hydroxy-6-methoxy-1,4-benzoquinone <=> Ubiquinone-8. 2-Octaprenyl-3-methyl-5-hydroxy-6-methoxy-1,4-benzoquinone + S-Adenosyl-L-methionine <=> Ubiquinone-8 + S-Adenosyl-L-homocysteine (R05614, EC 2.1.1.64). Catalysed by 2-polyprenyl-6-hydroxyphenyl methylase / 3-demethylubiquinone-9 3-methyltransferase: ubiG.
* Links Sinigrin and Sinigrin-6-phosphate. Sinigrin + Protein N(pi)-phospho-L-histidine <=> Sinigrin-6-phosphate + Protein histidine (R13791, EC 2.7.1.-). Catalysed by beta-glucoside PTS system EIICBA component: bglF (LU633_12860).
* UDP-glucose <=> D-Glucose 1-phosphate. UTP + D-Glucose 1-phosphate <=> Diphosphate + UDP-glucose (R00289, EC 2.7.7.9). Catalysed by UTP--glucose-1-phosphate uridylyltransferase: galU (LU633_12150), galF (LU633_16570).
* D-Fructose <=> D-Fructose 6-phosphate. ATP + D-Fructose <=> ADP + D-Fructose 6-phosphate (R00760, EC 2.7.1.4). Catalysed by fructokinase: LU633_20595.
* Sucrose <=> D-Fructose. Sucrose + H2O <=> D-Fructose + D-Glucose (R00801, EC 3.2.1.26). Catalysed by beta-fructofuranosidase: LU633_20580.
* UDP-glucose <=> alpha,alpha'-Trehalose 6-phosphate. UDP-glucose + alpha-D-Glucose 6-phosphate <=> UDP + alpha,alpha'-Trehalose 6-phosphate (R02737, EC 2.4.1.15). Catalysed by trehalose 6-phosphate synthase: LU633_04060, otsA (LU633_11250).
* alpha,alpha'-Trehalose 6-phosphate <=> alpha,alpha-Trehalose. alpha,alpha'-Trehalose 6-phosphate + H2O <=> alpha,alpha-Trehalose + Orthophosphate (R02778, EC 3.1.3.12). Catalysed by trehalose 6-phosphate phosphatase: otsB (LU633_11245).
* Enzyme N6-(dihydrolipoyl)lysine + NAD+ <=> Enzyme N6-(lipoyl)lysine + NADH + H+ (R07618, EC 1.8.1.4). Catalysed by dihydrolipoyl dehydrogenase: lpdA.
* Sinigrin-6-phosphate + H2O <=> Allyl isothiocyanate + Sulfate + D-Glucose 6-phosphate (R13792, EC 3.2.1.86). Catalysed by 6-phospho-beta-glucosidase: ascB (LU633_12855), LU633_16895, LU633_18820.

[Other genes on the map]
* glpE (LU633_02495): thiosulfate sulfurtransferase GlpE [K02439; EC 2.8.1.1]
* plsX (LU633_09980): phosphate acyltransferase PlsX [K03621; EC 2.3.1.274]

[Modules complete in this genome]
* Valine/isoleucine biosynthesis, pyruvate => valine / 2-oxobutanoate => isoleucine (M00019)
* Cysteine biosynthesis, serine => cysteine (M00021)
* Shikimate pathway, phosphoenolpyruvate + erythrose-4P => chorismate (M00022)
* Phenylalanine biosynthesis, chorismate => phenylpyruvate => phenylalanine (M00024)
* Riboflavin biosynthesis, plants and bacteria, GTP => riboflavin/FMN/FAD (M00125)
* C10-C20 isoprenoid biosynthesis, bacteria (M00364)
* Histidine biosynthesis, PRPP => histidine (M00026)
* Ubiquinone biosynthesis, prokaryotes, chorismate (+ polyprenyl-PP) => ubiquinol (M00117)
* Pantothenate biosynthesis, valine/L-aspartate => pantothenate (M00119)
* Threonine biosynthesis, aspartate => homoserine => threonine (M00018)
* Heme biosynthesis, plants and bacteria, glutamate => heme (M00121)
* C5 isoprenoid biosynthesis, non-mevalonate pathway (M00096)
* Leucine biosynthesis, 2-oxoisovalerate => 2-oxoisocaproate (M00432)
* Siroheme biosynthesis, glutamyl-tRNA => siroheme (M00846)
* dTDP-L-Rha biosynthesis, Glc-1P => dTDP-L-Rha (M00793)

[Related pathways]
* Glycolysis / Gluconeogenesis; Citrate cycle (TCA cycle); Pentose phosphate pathway; Ascorbate and aldarate metabolism; Ubiquinone and other terpenoid-quinone biosynthesis; Arginine biosynthesis; Purine metabolism; Alanine, aspartate and glutamate metabolism; Glycine, serine and threonine metabolism; Monobactam biosynthesis; Cysteine and methionine metabolism; Valine, leucine and isoleucine degradation; Valine, leucine and isoleucine biosynthesis; Lysine biosynthesis; Carbapenem biosynthesis; Histidine metabolism; Tryptophan metabolism; Phenylalanine, tyrosine and tryptophan biosynthesis; Novobiocin biosynthesis; Cyanoamino acid metabolism; Starch and sucrose metabolism; Streptomycin biosynthesis; Polyketide sugar unit biosynthesis; Acarbose and validamycin biosynthesis; Glycerophospholipid metabolism; alpha-Linolenic acid metabolism; Glyoxylate and dicarboxylate metabolism; Butanoate metabolism; Riboflavin metabolism; Pantothenate and CoA biosynthesis; Porphyrin metabolism; Terpenoid backbone biosynthesis; Biosynthesis of various plant secondary metabolites; Biosynthesis of siderophore group nonribosomal peptides
